A KEGG organism pathway
Organism: Anaeromyxobacter sp. Fw109-5 (Prokaryotes > Bacteria > Myxococcota > Anaeromyxobacter) (part 1 of 3)
Derived from the reference map by orthology, which does not show that the pathway is active here.

Reaction sequence 1:
1) L-Glutamate <=> L-Glutamyl-tRNA(Glu). tRNA(Glu) + L-Glutamate + ATP <=> L-Glutamyl-tRNA(Glu) + Diphosphate + AMP (R05578, EC 6.1.1.17). Catalysed by glutamyl-tRNA synthetase: Anae109_0319, Anae109_1264.
2) L-Glutamyl-tRNA(Glu) <=> (S)-4-Amino-5-oxopentanoate. L-Glutamyl-tRNA(Glu) + NADPH + H+ <=> (S)-4-Amino-5-oxopentanoate + tRNA(Glu) + NADP+ (R04109, EC 1.2.1.70). Catalysed by glutamyl-tRNA reductase: Anae109_1374, Anae109_1845.
3) (S)-4-Amino-5-oxopentanoate <=> 5-Aminolevulinate. 5-Aminolevulinate <=> (S)-4-Amino-5-oxopentanoate (R02272, EC 5.4.3.8). Catalysed by glutamate-1-semialdehyde 2,1-aminomutase: Anae109_4491.
4) 5-Aminolevulinate <=> Porphobilinogen. 2 5-Aminolevulinate <=> Porphobilinogen + 2 H2O (R00036, EC 4.2.1.24). Catalysed by porphobilinogen synthase: Anae109_1415.
5) Porphobilinogen <=> Hydroxymethylbilane. 4 Porphobilinogen + H2O <=> Hydroxymethylbilane + 4 Ammonia (R00084, EC 2.5.1.61). Catalysed by hydroxymethylbilane synthase: Anae109_1375.
6) Hydroxymethylbilane <=> Uroporphyrinogen III. Hydroxymethylbilane <=> Uroporphyrinogen III + H2O (R03165, EC 4.2.1.75). Catalysed by uroporphyrinogen-III synthase: Anae109_1376.
7) Uroporphyrinogen III <=> Coproporphyrinogen III. Uroporphyrinogen III <=> Coproporphyrinogen III + 4 CO2 (R03197, EC 4.1.1.37). Catalysed by uroporphyrinogen decarboxylase: Anae109_1128.
8) Coproporphyrinogen III <=> Protoporphyrinogen IX. Coproporphyrinogen III + Oxygen <=> Protoporphyrinogen IX + 2 CO2 + 2 H2O (R03220, EC 1.3.3.3). Catalysed by coproporphyrinogen III oxidase: Anae109_1703. Alternatively: Coproporphyrinogen III + 2 S-Adenosyl-L-methionine <=> Protoporphyrinogen IX + 2 CO2 + 2 L-Methionine + 2 5'-Deoxyadenosine (R06895, EC 1.3.98.3). Catalysed by oxygen-independent coproporphyrinogen III oxidase: Anae109_1129.
9) Protoporphyrinogen IX <=> Protoporphyrin. Protoporphyrinogen IX + 3 Oxygen <=> Protoporphyrin + 3 Hydrogen peroxide (R03222, EC 1.3.3.4). Catalysed by protoporphyrinogen/coproporphyrinogen III oxidase: Anae109_0629.
10) Protoporphyrin <=> Heme. Protoporphyrin + Fe2+ <=> Heme + 2 H+ (R00310, EC 4.98.1.1). Catalysed by protoporphyrin/coproporphyrin ferrochelatase: Anae109_1130.

Reaction sequence 2:
1) Pyruvate <=> (S)-2-Acetolactate. (S)-2-Acetolactate + CO2 <=> 2 Pyruvate (R00226, EC 2.2.1.6). Catalysed by acetolactate synthase I/II/III large subunit: Anae109_1877; acetolactate synthase I/III small subunit: Anae109_1878.
2) (S)-2-Acetolactate <=> 3-Hydroxy-3-methyl-2-oxobutanoic acid (R05071, EC 1.1.1.86). Catalysed by ketol-acid reductoisomerase: Anae109_1879.
3) 3-Hydroxy-3-methyl-2-oxobutanoic acid <=> (R)-2,3-Dihydroxy-3-methylbutanoate. (R)-2,3-Dihydroxy-3-methylbutanoate + NADP+ <=> 3-Hydroxy-3-methyl-2-oxobutanoic acid + NADPH + H+ (R04440, EC 1.1.1.86). Catalysed by ketol-acid reductoisomerase: Anae109_1879.
* Alternative to steps 2-3: (S)-2-Acetolactate => (R)-2,3-Dihydroxy-3-methylbutanoate. (R)-2,3-Dihydroxy-3-methylbutanoate + NADP+ <=> (S)-2-Acetolactate + NADPH + H+ (R04439, EC 1.1.1.86). Catalysed by ketol-acid reductoisomerase: Anae109_1879.
4) (R)-2,3-Dihydroxy-3-methylbutanoate <=> 3-Methyl-2-oxobutanoic acid. (R)-2,3-Dihydroxy-3-methylbutanoate <=> 3-Methyl-2-oxobutanoic acid + H2O (R04441, EC 4.2.1.9). Catalysed by dihydroxy-acid dehydratase: Anae109_4269.
5) 3-Methyl-2-oxobutanoic acid <=> L-Valine. L-Valine + 2-Oxoglutarate <=> 3-Methyl-2-oxobutanoic acid + L-Glutamate (R01214, EC 2.6.1.42). Catalysed by branched-chain amino acid aminotransferase: Anae109_1102, Anae109_2639.
6) New starting compound: 2-Oxobutanoate <=> (S)-2-Aceto-2-hydroxybutanoate. Pyruvate + 2-Oxobutanoate <=> (S)-2-Aceto-2-hydroxybutanoate + CO2 (R08648, EC 2.2.1.6). Catalysed by acetolactate synthase I/II/III large subunit: Anae109_1877; acetolactate synthase I/III small subunit: Anae109_1878.
7) (S)-2-Aceto-2-hydroxybutanoate <=> (R)-3-Hydroxy-3-methyl-2-oxopentanoate (R05069, EC 1.1.1.86). Catalysed by ketol-acid reductoisomerase: Anae109_1879.
8) (R)-3-Hydroxy-3-methyl-2-oxopentanoate <=> (R)-2,3-Dihydroxy-3-methylpentanoate. (R)-2,3-Dihydroxy-3-methylpentanoate + NADP+ <=> (R)-3-Hydroxy-3-methyl-2-oxopentanoate + NADPH + H+ (R05068, EC 1.1.1.86). Catalysed by ketol-acid reductoisomerase: Anae109_1879.
9) (R)-2,3-Dihydroxy-3-methylpentanoate <=> (S)-3-Methyl-2-oxopentanoic acid. (R)-2,3-Dihydroxy-3-methylpentanoate <=> (S)-3-Methyl-2-oxopentanoic acid + H2O (R05070, EC 4.2.1.9). Catalysed by dihydroxy-acid dehydratase: Anae109_4269.
10) (S)-3-Methyl-2-oxopentanoic acid <=> L-Isoleucine. L-Isoleucine + 2-Oxoglutarate <=> (S)-3-Methyl-2-oxopentanoic acid + L-Glutamate (R02199, EC 2.6.1.42). Catalysed by branched-chain amino acid aminotransferase: Anae109_1102, Anae109_2639.

Reaction sequence 3:
1) D-Glyceraldehyde 3-phosphate + Pyruvate <=> 1-Deoxy-D-xylulose 5-phosphate. Pyruvate + D-Glyceraldehyde 3-phosphate <=> 1-Deoxy-D-xylulose 5-phosphate + CO2 (R05636, EC 2.2.1.7). Catalysed by 1-deoxy-D-xylulose-5-phosphate synthase: Anae109_1136.
2) 1-Deoxy-D-xylulose 5-phosphate <=> 2-C-Methyl-D-erythritol 4-phosphate. 2-C-Methyl-D-erythritol 4-phosphate + NADP+ <=> 1-Deoxy-D-xylulose 5-phosphate + NADPH + H+ (R05688, EC 1.1.1.267). Catalysed by 1-deoxy-D-xylulose-5-phosphate reductoisomerase: Anae109_3704.
3) 2-C-Methyl-D-erythritol 4-phosphate <=> 4-(Cytidine 5'-diphospho)-2-C-methyl-D-erythritol. 2-C-Methyl-D-erythritol 4-phosphate + CTP <=> 4-(Cytidine 5'-diphospho)-2-C-methyl-D-erythritol + Diphosphate (R05633, EC 2.7.7.60). Catalysed by 2-C-methyl-D-erythritol 4-phosphate cytidylyltransferase / 2-C-methyl-D-erythritol 2,4-cyclodiphosphate synthase: Anae109_2497.
4) 4-(Cytidine 5'-diphospho)-2-C-methyl-D-erythritol <=> 2-Phospho-4-(cytidine 5'-diphospho)-2-C-methyl-D-erythritol. 4-(Cytidine 5'-diphospho)-2-C-methyl-D-erythritol + ATP <=> 2-Phospho-4-(cytidine 5'-diphospho)-2-C-methyl-D-erythritol + ADP (R05634, EC 2.7.1.148). Catalysed by 4-diphosphocytidyl-2-C-methyl-D-erythritol kinase: Anae109_0127.
5) 2-Phospho-4-(cytidine 5'-diphospho)-2-C-methyl-D-erythritol <=> 2-C-Methyl-D-erythritol 2,4-cyclodiphosphate. 2-Phospho-4-(cytidine 5'-diphospho)-2-C-methyl-D-erythritol <=> 2-C-Methyl-D-erythritol 2,4-cyclodiphosphate + CMP (R05637, EC 4.6.1.12). Catalysed by 2-C-methyl-D-erythritol 4-phosphate cytidylyltransferase / 2-C-methyl-D-erythritol 2,4-cyclodiphosphate synthase: Anae109_2497.
6) 2-C-Methyl-D-erythritol 2,4-cyclodiphosphate <=> 1-Hydroxy-2-methyl-2-butenyl 4-diphosphate. 2-C-Methyl-D-erythritol 2,4-cyclodiphosphate + 2 Reduced ferredoxin <=> 1-Hydroxy-2-methyl-2-butenyl 4-diphosphate + H2O + 2 Oxidized ferredoxin (R08689, EC 1.17.7.1). Catalysed by (E)-4-hydroxy-3-methylbut-2-enyl-diphosphate synthase: Anae109_0476. Alternatively: 1-Hydroxy-2-methyl-2-butenyl 4-diphosphate + H2O + Oxidized flavodoxin <=> 2-C-Methyl-D-erythritol 2,4-cyclodiphosphate + Reduced flavodoxin (R10859, EC 1.17.7.3). Catalysed by (E)-4-hydroxy-3-methylbut-2-enyl-diphosphate synthase: Anae109_0476.
7) 1-Hydroxy-2-methyl-2-butenyl 4-diphosphate <=> Isopentenyl diphosphate. 1-Hydroxy-2-methyl-2-butenyl 4-diphosphate + 2 Reduced ferredoxin + 2 H+ <=> Isopentenyl diphosphate + 2 Oxidized ferredoxin + H2O (R05884, EC 1.17.7.4). Catalysed by 4-hydroxy-3-methylbut-2-en-1-yl diphosphate reductase: Anae109_2302.
8) Isopentenyl diphosphate <=> Dimethylallyl diphosphate (R01123, EC 5.3.3.2). Catalysed by isopentenyl-diphosphate Delta-isomerase: Anae109_4082.

Reaction sequence 4:
1) L-Glutamyl-tRNA(Glu) <=> (S)-4-Amino-5-oxopentanoate. Reaction R04109 (Anae109_1374, Anae109_1845), as in step 2 of reaction sequence 1.
2) (S)-4-Amino-5-oxopentanoate <=> 5-Aminolevulinate. Reaction R02272 (Anae109_4491), as in step 3 of reaction sequence 1.
3) 5-Aminolevulinate <=> Porphobilinogen. Reaction R00036 (Anae109_1415), as in step 4 of reaction sequence 1.
4) Porphobilinogen <=> Hydroxymethylbilane. Reaction R00084 (Anae109_1375), as in step 5 of reaction sequence 1.
5) Hydroxymethylbilane <=> Uroporphyrinogen III. Reaction R03165 (Anae109_1376), as in step 6 of reaction sequence 1.
6) Uroporphyrinogen III <=> Precorrin 2. 2 S-Adenosyl-L-methionine + Uroporphyrinogen III <=> 2 S-Adenosyl-L-homocysteine + Precorrin 2 (R03194, EC 2.1.1.107). Catalysed by uroporphyrin-III C-methyltransferase / precorrin-2 dehydrogenase / sirohydrochlorin ferrochelatase: Anae109_3603.
7) Precorrin 2 <=> Sirohydrochlorin. Precorrin 2 + NAD+ <=> Sirohydrochlorin + NADH + H+ (R03947, EC 1.3.1.76). Catalysed by uroporphyrin-III C-methyltransferase / precorrin-2 dehydrogenase / sirohydrochlorin ferrochelatase: Anae109_3603.
8) Sirohydrochlorin <=> Siroheme. Siroheme + 2 H+ <=> Fe2+ + Sirohydrochlorin (R02864, EC 4.99.1.4). Catalysed by uroporphyrin-III C-methyltransferase / precorrin-2 dehydrogenase / sirohydrochlorin ferrochelatase: Anae109_3603.

Reaction sequence 5:
1) Chorismate <=> Anthranilate. Chorismate + Ammonia <=> Anthranilate + Pyruvate + H2O (R00985, EC 4.1.3.27). Catalysed by anthranilate synthase component I: Anae109_0376; anthranilate synthase component II: Anae109_0375. Alternatively: Chorismate + L-Glutamine <=> Anthranilate + Pyruvate + L-Glutamate (R00986, EC 4.1.3.27). Catalysed by anthranilate synthase component I: Anae109_0376; anthranilate synthase component II: Anae109_0375.
2) Anthranilate <=> N-(5-Phospho-D-ribosyl)anthranilate. N-(5-Phospho-D-ribosyl)anthranilate + Diphosphate <=> Anthranilate + 5-Phospho-alpha-D-ribose 1-diphosphate (R01073, EC 2.4.2.18). Catalysed by anthranilate phosphoribosyltransferase: Anae109_0374.
3) N-(5-Phospho-D-ribosyl)anthranilate <=> 1-(2-Carboxyphenylamino)-1-deoxy-D-ribulose 5-phosphate (R03509, EC 5.3.1.24). Catalysed by phosphoribosylanthranilate isomerase: Anae109_0372.
4) 1-(2-Carboxyphenylamino)-1-deoxy-D-ribulose 5-phosphate <=> Indoleglycerol phosphate. 1-(2-Carboxyphenylamino)-1-deoxy-D-ribulose 5-phosphate <=> Indoleglycerol phosphate + CO2 + H2O (R03508, EC 4.1.1.48). Catalysed by indole-3-glycerol phosphate synthase: Anae109_0373.
5) Indoleglycerol phosphate <=> L-Tryptophan. L-Serine + Indoleglycerol phosphate <=> L-Tryptophan + D-Glyceraldehyde 3-phosphate + H2O (R02722, EC 4.2.1.20). Catalysed by tryptophan synthase alpha chain: Anae109_0370; tryptophan synthase beta chain: Anae109_0371; tryptophan synthase beta chain: Anae109_3865.

Reaction sequence 6:
1) Acetyl-CoA + Oxaloacetate <=> Citrate. Citrate + CoA <=> Acetyl-CoA + H2O + Oxaloacetate (R00351, EC 2.3.3.1). Catalysed by citrate synthase: Anae109_3798.
2) Citrate <=> cis-Aconitate. Citrate <=> cis-Aconitate + H2O (R01325, EC 4.2.1.3). Catalysed by aconitate hydratase: Anae109_3793; aconitate hydratase 2 / 2-methylisocitrate dehydratase: Anae109_1252.
3) cis-Aconitate <=> Isocitrate. Isocitrate <=> cis-Aconitate + H2O (R01900, EC 4.2.1.3). Catalysed by aconitate hydratase: Anae109_3793; aconitate hydratase 2 / 2-methylisocitrate dehydratase: Anae109_1252.
4) Isocitrate <=> Glyoxylate. Isocitrate <=> Succinate + Glyoxylate (R00479, EC 4.1.3.1). Catalysed by isocitrate/methylisocitrate lyase: Anae109_1587.
5) Acetyl-CoA + Glyoxylate <=> (S)-Malate. (S)-Malate + CoA <=> Acetyl-CoA + H2O + Glyoxylate (R00472, EC 2.3.3.9). Catalysed by malate synthase: Anae109_2963, Anae109_4061.
6) (S)-Malate <=> Oxaloacetate. (S)-Malate + NAD+ <=> Oxaloacetate + NADH + H+ (R00342, EC 1.1.1.37). Catalysed by malate dehydrogenase: Anae109_1589, Anae109_2185.

Reaction sequence 7:
1) L-Aspartate <=> 4-Phospho-L-aspartate. ATP + L-Aspartate <=> ADP + 4-Phospho-L-aspartate (R00480, EC 2.7.2.4). Catalysed by aspartate kinase: Anae109_2001, Anae109_3710.
2) 4-Phospho-L-aspartate <=> L-Aspartate 4-semialdehyde. L-Aspartate 4-semialdehyde + Orthophosphate + NADP+ <=> 4-Phospho-L-aspartate + NADPH + H+ (R02291, EC 1.2.1.11). Catalysed by aspartate-semialdehyde dehydrogenase: Anae109_3699, Anae109_4190.
3) L-Aspartate 4-semialdehyde <=> L-Homoserine. L-Homoserine + NAD+ <=> L-Aspartate 4-semialdehyde + NADH + H+ (R01773, EC 1.1.1.3). Catalysed by homoserine dehydrogenase: Anae109_2173. Alternatively: L-Homoserine + NADP+ <=> L-Aspartate 4-semialdehyde + NADPH + H+ (R01775, EC 1.1.1.3). Catalysed by homoserine dehydrogenase: Anae109_2173.
4) L-Homoserine <=> O-Phospho-L-homoserine. ATP + L-Homoserine <=> ADP + O-Phospho-L-homoserine (R01771, EC 2.7.1.39). Catalysed by phosphoserine / homoserine phosphotransferase: Anae109_2053; homoserine kinase type II: Anae109_3396.
5) O-Phospho-L-homoserine <=> L-Threonine. O-Phospho-L-homoserine + H2O <=> L-Threonine + Orthophosphate (R01466, EC 4.2.3.1). Catalysed by threonine synthase: Anae109_2078, Anae109_3605.

Reaction sequence 8:
1) D-Glucose 1-phosphate <=> ADP-glucose. ATP + D-Glucose 1-phosphate <=> Diphosphate + ADP-glucose (R00948, EC 2.7.7.27). Catalysed by glucose-1-phosphate adenylyltransferase: Anae109_0101.
2) ADP-glucose <=> Amylose. ADP-glucose + Amylose <=> ADP + Amylose (R02421, EC 2.4.1.21). Catalysed by starch synthase: Anae109_0139.
3) Amylose <=> Starch (R02110, EC 2.4.1.18). Catalysed by 1,4-alpha-glucan branching enzyme: Anae109_3070; 1,4-alpha-glucan branching enzyme: Anae109_1115.
4) Starch <=> Maltodextrin. Starch + n H2O <=> (n+1) Maltodextrin (R11261, EC 3.2.1.68). Catalysed by isoamylase: Anae109_1106, Anae109_3315.
5) Maltodextrin <=> 1-alpha-D-[(1->4)-alpha-D-Glucosyl](n-1)-alpha-D-glucopyranoside (R01824, EC 5.4.99.15). Catalysed by (1->4)-alpha-D-glucan 1-alpha-D-glucosylmutase: Anae109_0317.
6) 1-alpha-D-[(1->4)-alpha-D-Glucosyl](n-1)-alpha-D-glucopyranoside <=> alpha,alpha-Trehalose. 1-alpha-D-[(1->4)-alpha-D-Glucosyl](n-1)-alpha-D-glucopyranoside + H2O <=> alpha,alpha-Trehalose + Maltodextrin (R11256, EC 3.2.1.141). Catalysed by maltooligosyltrehalose trehalohydrolase: Anae109_3802.

Reaction sequence 9:
1) L-Valine <=> 3-Methyl-2-oxobutanoic acid. Reaction R01214 (Anae109_1102, Anae109_2639), as in step 5 of reaction sequence 2.
2) 3-Methyl-2-oxobutanoic acid <=> 2-Dehydropantoate. 5,10-Methylenetetrahydrofolate + 3-Methyl-2-oxobutanoic acid + H2O <=> Tetrahydrofolate + 2-Dehydropantoate (R01226, EC 2.1.2.11). Catalysed by 3-methyl-2-oxobutanoate hydroxymethyltransferase: Anae109_3809.
3) 2-Dehydropantoate <=> (R)-Pantoate. (R)-Pantoate + NADP+ <=> 2-Dehydropantoate + NADPH + H+ (R02472, EC 1.1.1.169). Catalysed by 2-dehydropantoate 2-reductase: Anae109_2380.
4) New starting compound: L-Aspartate <=> beta-Alanine. L-Aspartate <=> beta-Alanine + CO2 (R00489, EC 4.1.1.11). Catalysed by aspartate 1-decarboxylase: Anae109_0377.
5) (R)-Pantoate + beta-Alanine <=> Pantothenate. ATP + (R)-Pantoate + beta-Alanine <=> AMP + Diphosphate + Pantothenate (R02473, EC 6.3.2.1). Catalysed by pantoate--beta-alanine ligase: Anae109_3808.

Reaction sequence 10:
1) 3-Methyl-2-oxobutanoic acid + Acetyl-CoA <=> alpha-Isopropylmalate. alpha-Isopropylmalate + CoA <=> Acetyl-CoA + 3-Methyl-2-oxobutanoic acid + H2O (R01213, EC 2.3.3.13). Catalysed by 2-isopropylmalate synthase: Anae109_1753, Anae109_1874.
2) alpha-Isopropylmalate <=> (2R,3S)-3-Isopropylmalate. alpha-Isopropylmalate <=> 2-Isopropylmaleate + H2O (R03968, EC 4.2.1.33). Catalysed by 3-isopropylmalate/(R)-2-methylmalate dehydratase large subunit: Anae109_1875; 3-isopropylmalate/(R)-2-methylmalate dehydratase small subunit: Anae109_1876. Then: (2R,3S)-3-Isopropylmalate <=> 2-Isopropylmaleate + H2O (R04001, EC 4.2.1.33). Catalysed by 3-isopropylmalate/(R)-2-methylmalate dehydratase large subunit: Anae109_1875; 3-isopropylmalate/(R)-2-methylmalate dehydratase small subunit: Anae109_1876.
3) (2R,3S)-3-Isopropylmalate => 4-Methyl-2-oxopentanoate. (2R,3S)-3-Isopropylmalate + NAD+ <=> (2S)-2-Isopropyl-3-oxosuccinate + NADH + H+ (R04426, EC 1.1.1.85). Catalysed by 3-isopropylmalate dehydrogenase: Anae109_1754. Then: 4-Methyl-2-oxopentanoate + CO2 <=> (2S)-2-Isopropyl-3-oxosuccinate (R01652). Non-enzymatic.

Reaction sequence 11:
1) Dimethylallyl diphosphate + Isopentenyl diphosphate <=> Geranyl diphosphate. Dimethylallyl diphosphate + Isopentenyl diphosphate <=> Diphosphate + Geranyl diphosphate (R01658, EC 2.5.1.1). Catalysed by geranylgeranyl diphosphate synthase, type II: Anae109_1135.
2) Geranyl diphosphate + Isopentenyl diphosphate <=> trans,trans-Farnesyl diphosphate. Geranyl diphosphate + Isopentenyl diphosphate <=> Diphosphate + trans,trans-Farnesyl diphosphate (R02003, EC 2.5.1.10). Catalysed by geranylgeranyl diphosphate synthase, type II: Anae109_1135.
3) trans,trans-Farnesyl diphosphate + Isopentenyl diphosphate <=> Geranylgeranyl diphosphate. trans,trans-Farnesyl diphosphate + Isopentenyl diphosphate <=> Diphosphate + Geranylgeranyl diphosphate (R02061, EC 2.5.1.29). Catalysed by geranylgeranyl diphosphate synthase, type II: Anae109_1135.

Reaction sequence 12:
1) L-Serine <=> O-Acetyl-L-serine. L-Serine + Acetyl-CoA <=> O-Acetyl-L-serine + CoA (R00586, EC 2.3.1.30). Catalysed by serine O-acetyltransferase: Anae109_2486.
2) O-Acetyl-L-serine + Hydrogen sulfide <=> L-Cysteine. O-Acetyl-L-serine + Hydrogen sulfide <=> L-Cysteine + Acetate (R00897, EC 2.5.1.47). Catalysed by cysteine synthase: Anae109_2487, Anae109_2647, Anae109_3608.

Reaction sequence 13 (genes listed for only part of it):
1) GTP <=> 2,5-Diamino-6-(5-phospho-D-ribosylamino)pyrimidin-4(3H)-one. GTP + 4 H2O <=> Formate + 2,5-Diamino-6-(5-phospho-D-ribosylamino)pyrimidin-4(3H)-one + 2 Orthophosphate (R00425, EC 3.5.4.25). Catalysed by GTP cyclohydrolase II: Anae109_2140; 3,4-dihydroxy 2-butanone 4-phosphate synthase / GTP cyclohydrolase II: Anae109_2729.
2) 2,5-Diamino-6-(5-phospho-D-ribosylamino)pyrimidin-4(3H)-one <=> 5-Amino-6-(5'-phosphoribosylamino)uracil. 2,5-Diamino-6-(5-phospho-D-ribosylamino)pyrimidin-4(3H)-one + H2O <=> 5-Amino-6-(5'-phosphoribosylamino)uracil + Ammonia (R03459, EC 3.5.4.26). Catalysed by diaminohydroxyphosphoribosylaminopyrimidine deaminase / 5-amino-6-(5-phosphoribosylamino)uracil reductase: Anae109_2731.
3) 5-Amino-6-(5'-phosphoribosylamino)uracil <=> 5-Amino-6-(5'-phospho-D-ribitylamino)uracil. 5-Amino-6-(5'-phospho-D-ribitylamino)uracil + NADP+ <=> 5-Amino-6-(5'-phosphoribosylamino)uracil + NADPH + H+ (R03458, EC 1.1.1.193). Catalysed by diaminohydroxyphosphoribosylaminopyrimidine deaminase / 5-amino-6-(5-phosphoribosylamino)uracil reductase: Anae109_2731.
4) 5-Amino-6-(5'-phospho-D-ribitylamino)uracil <=> 5-Amino-6-(1-D-ribitylamino)uracil. Reaction R07280. No gene is listed for this step.
5) New starting compound: D-Ribulose 5-phosphate <=> L-3,4-Dihydroxybutan-2-one 4-phosphate. D-Ribulose 5-phosphate <=> L-3,4-Dihydroxybutan-2-one 4-phosphate + Formate (R07281, EC 4.1.99.12). Catalysed by 3,4-dihydroxy 2-butanone 4-phosphate synthase / GTP cyclohydrolase II: Anae109_2729.
6) 5-Amino-6-(1-D-ribitylamino)uracil + L-3,4-Dihydroxybutan-2-one 4-phosphate <=> 6,7-Dimethyl-8-(D-ribityl)lumazine. 5-Amino-6-(1-D-ribitylamino)uracil + L-3,4-Dihydroxybutan-2-one 4-phosphate <=> 6,7-Dimethyl-8-(D-ribityl)lumazine + 2 H2O + Orthophosphate (R04457, EC 2.5.1.78). Catalysed by 6,7-dimethyl-8-ribityllumazine synthase: Anae109_2728.
7) 6,7-Dimethyl-8-(D-ribityl)lumazine <=> Riboflavin. 2 6,7-Dimethyl-8-(D-ribityl)lumazine <=> Riboflavin + 5-Amino-6-(1-D-ribitylamino)uracil (R00066, EC 2.5.1.9). Catalysed by riboflavin synthase: Anae109_2730.
8) Riboflavin <=> FMN. ATP + Riboflavin <=> ADP + FMN (R00549, EC 2.7.1.26). Catalysed by riboflavin kinase / FMN adenylyltransferase: Anae109_0666.
9) FMN <=> FAD. ATP + FMN <=> Diphosphate + FAD (R00161, EC 2.7.7.2). Catalysed by riboflavin kinase / FMN adenylyltransferase: Anae109_0666.

Reaction sequence 14 (genes listed for only part of it):
1) 5-Phospho-alpha-D-ribose 1-diphosphate <=> 1-(5-Phospho-D-ribosyl)-ATP. 1-(5-Phospho-D-ribosyl)-ATP + Diphosphate <=> ATP + 5-Phospho-alpha-D-ribose 1-diphosphate (R01071, EC 2.4.2.17). Catalysed by ATP phosphoribosyltransferase: Anae109_4216; ATP phosphoribosyltransferase regulatory subunit: Anae109_2505.
2) 1-(5-Phospho-D-ribosyl)-ATP <=> Phosphoribosyl-AMP. Reaction R04035. No gene is listed for this step.
3) Phosphoribosyl-AMP <=> 5-(5-Phospho-D-ribosylaminoformimino)-1-(5-phosphoribosyl)-imidazole-4-carboxamide. Reaction R04037. No gene is listed for this step.
4) 5-(5-Phospho-D-ribosylaminoformimino)-1-(5-phosphoribosyl)-imidazole-4-carboxamide <=> N-(5'-Phospho-D-1'-ribulosylformimino)-5-amino-1-(5''-phospho-D-ribosyl)-4-imidazolecarboxamide (R04640, EC 5.3.1.16). Catalysed by phosphoribosylformimino-5-aminoimidazole carboxamide ribotide isomerase: Anae109_0756.
5) N-(5'-Phospho-D-1'-ribulosylformimino)-5-amino-1-(5''-phospho-D-ribosyl)-4-imidazolecarboxamide <=> D-erythro-1-(Imidazol-4-yl)glycerol 3-phosphate. N-(5'-Phospho-D-1'-ribulosylformimino)-5-amino-1-(5''-phospho-D-ribosyl)-4-imidazolecarboxamide + L-Glutamine <=> D-erythro-1-(Imidazol-4-yl)glycerol 3-phosphate + 1-(5'-Phosphoribosyl)-5-amino-4-imidazolecarboxamide + L-Glutamate (R04558, EC 4.3.2.10). Catalysed by imidazole glycerol-phosphate synthase subunit HisF: Anae109_0757; imidazole glycerol-phosphate synthase subunit HisH: Anae109_0755.
6) D-erythro-1-(Imidazol-4-yl)glycerol 3-phosphate <=> 3-(Imidazol-4-yl)-2-oxopropyl phosphate. D-erythro-1-(Imidazol-4-yl)glycerol 3-phosphate <=> 3-(Imidazol-4-yl)-2-oxopropyl phosphate + H2O (R03457, EC 4.2.1.19). Catalysed by imidazoleglycerol-phosphate dehydratase: Anae109_0754.
7) 3-(Imidazol-4-yl)-2-oxopropyl phosphate <=> L-Histidinol phosphate. L-Histidinol phosphate + 2-Oxoglutarate <=> 3-(Imidazol-4-yl)-2-oxopropyl phosphate + L-Glutamate (R03243, EC 2.6.1.9). Catalysed by histidinol-phosphate aminotransferase: Anae109_0323, Anae109_2310.
8) L-Histidinol phosphate <=> L-Histidinol. L-Histidinol phosphate + H2O <=> L-Histidinol + Orthophosphate (R03013, EC 3.1.3.15). Catalysed by histidinol-phosphatase: Anae109_2478.
9) L-Histidinol <=> L-Histidinal. L-Histidinol + NAD+ <=> L-Histidinal + NADH + H+ (R03012, EC 1.1.1.23). Catalysed by histidinol dehydrogenase: Anae109_0753.
10) L-Histidinal <=> L-Histidine. L-Histidinal + H2O + NAD+ <=> L-Histidine + NADH + H+ (R01163, EC 1.1.1.23). Catalysed by histidinol dehydrogenase: Anae109_0753.

Reaction sequence 15 (genes listed for only part of it):
1) L-Aspartate <=> 4-Phospho-L-aspartate. Reaction R00480 (Anae109_2001, Anae109_3710), as in step 1 of reaction sequence 7.
2) 4-Phospho-L-aspartate <=> L-Aspartate 4-semialdehyde. Reaction R02291 (Anae109_3699, Anae109_4190), as in step 2 of reaction sequence 7.
3) L-Aspartate 4-semialdehyde <=> (2S,4S)-4-Hydroxy-2,3,4,5-tetrahydrodipicolinate. L-Aspartate 4-semialdehyde + Pyruvate <=> (2S,4S)-4-Hydroxy-2,3,4,5-tetrahydrodipicolinate + H2O (R10147, EC 4.3.3.7). Catalysed by 4-hydroxy-tetrahydrodipicolinate synthase: Anae109_0354.
4) (2S,4S)-4-Hydroxy-2,3,4,5-tetrahydrodipicolinate <=> 2,3,4,5-Tetrahydrodipicolinate. 2,3,4,5-Tetrahydrodipicolinate + NAD+ + H2O <=> (2S,4S)-4-Hydroxy-2,3,4,5-tetrahydrodipicolinate + NADH + H+ (R04198, EC 1.17.1.8). Catalysed by 4-hydroxy-tetrahydrodipicolinate reductase: Anae109_0355. Alternatively: 2,3,4,5-Tetrahydrodipicolinate + NADP+ + H2O <=> (2S,4S)-4-Hydroxy-2,3,4,5-tetrahydrodipicolinate + NADPH + H+ (R04199, EC 1.17.1.8). Catalysed by 4-hydroxy-tetrahydrodipicolinate reductase: Anae109_0355.
5) 2,3,4,5-Tetrahydrodipicolinate <=> LL-2,6-Diaminoheptanedioate. Reaction R07613. No gene is listed for this step.
6) LL-2,6-Diaminoheptanedioate <=> meso-2,6-Diaminoheptanedioate (R02735, EC 5.1.1.7). Catalysed by diaminopimelate epimerase: Anae109_0613.
7) meso-2,6-Diaminoheptanedioate <=> L-Lysine. meso-2,6-Diaminoheptanedioate <=> L-Lysine + CO2 (R00451, EC 4.1.1.20). Catalysed by diaminopimelate decarboxylase: Anae109_0353.

Reaction sequence 16 (genes listed for only part of it):
1) Phosphoenolpyruvate + D-Erythrose 4-phosphate <=> 2-Dehydro-3-deoxy-D-arabino-heptonate 7-phosphate. Phosphoenolpyruvate + D-Erythrose 4-phosphate + H2O <=> 2-Dehydro-3-deoxy-D-arabino-heptonate 7-phosphate + Orthophosphate (R01826, EC 2.5.1.54). Catalysed by 3-deoxy-7-phosphoheptulonate synthase: Anae109_1710, Anae109_3094; 3-deoxy-7-phosphoheptulonate synthase: Anae109_0202, Anae109_0367, Anae109_0368.
2) 2-Dehydro-3-deoxy-D-arabino-heptonate 7-phosphate <=> 3-Dehydroquinate. 2-Dehydro-3-deoxy-D-arabino-heptonate 7-phosphate <=> 3-Dehydroquinate + Orthophosphate (R03083, EC 4.2.3.4). Catalysed by 3-dehydroquinate synthase: Anae109_0208.
3) 3-Dehydroquinate <=> 3-Dehydroshikimate. 3-Dehydroquinate <=> 3-Dehydroshikimate + H2O (R03084, EC 4.2.1.10). Catalysed by 3-dehydroquinate dehydratase II: Anae109_0209.
4) 3-Dehydroshikimate <=> Shikimate. Reaction R02413. No gene is listed for this step.
5) Shikimate <=> Shikimate 3-phosphate. ATP + Shikimate <=> ADP + Shikimate 3-phosphate (R02412, EC 2.7.1.71). Catalysed by shikimate kinase: Anae109_0207.
6) Shikimate 3-phosphate <=> 5-O-(1-Carboxyvinyl)-3-phosphoshikimate. Phosphoenolpyruvate + Shikimate 3-phosphate <=> Orthophosphate + 5-O-(1-Carboxyvinyl)-3-phosphoshikimate (R03460, EC 2.5.1.19). Catalysed by 3-phosphoshikimate 1-carboxyvinyltransferase: Anae109_0204.

The pathway described above: Biosynthesis of secondary metabolites - Anaeromyxobacter sp. Fw109-5
KEGG pathway afw01110
Class: Pathway map
